A KEGG organism pathway
Organism: Leptospira borgpetersenii JB197 (Prokaryotes > Bacteria > Spirochaetota > Leptospira) (part 2 of 2)
Derived from the reference map by orthology, which does not show that the pathway is active here.

Further reactions:
Indoleglycerol phosphate <=> Indole. Indoleglycerol phosphate <=> Indole + D-Glyceraldehyde 3-phosphate (R02340, EC 4.2.1.20). Catalysed by tryptophan synthase alpha chain: trpA; tryptophan synthase beta chain: trpB.
L-Methionine <=> S-Adenosyl-L-methionine. Orthophosphate + Diphosphate + S-Adenosyl-L-methionine <=> ATP + L-Methionine + H2O (R00177, EC 2.5.1.6). Catalysed by S-adenosylmethionine synthetase: metK (LBJ_1645).
Chorismate <=> Prephenate (R01715, EC 5.4.99.5). Catalysed by chorismate mutase / prephenate dehydratase: pheA (LBJ_0932).
Prephenate <=> Phenylpyruvate. Prephenate <=> Phenylpyruvate + H2O + CO2 (R01373, EC 4.2.1.51). Catalysed by chorismate mutase / prephenate dehydratase: pheA.
Phenylpyruvate <=> L-Phenylalanine. L-Phenylalanine + 2-Oxoglutarate <=> Phenylpyruvate + L-Glutamate (R00694, EC 2.6.1.1, 2.6.1.9). Catalysed by aspartate aminotransferase: LBJ_1882; histidinol-phosphate aminotransferase: hisC.
L-Arogenate <=> L-Phenylalanine. L-Arogenate <=> L-Phenylalanine + H2O + CO2 (R00691, EC 4.2.1.51). Catalysed by chorismate mutase / prephenate dehydratase: pheA.
L-Glutamate + L-Cysteine => gamma-L-Glutamyl-L-cysteine. ATP + L-Glutamate + L-Cysteine <=> ADP + Orthophosphate + gamma-L-Glutamyl-L-cysteine (R00894, EC 6.3.2.2). Catalysed by glutamate---cysteine ligase: gshA (LBJ_1903).
trans,trans-Farnesyl diphosphate <=> di-trans,poly-cis-Undecaprenyl diphosphate. trans,trans-Farnesyl diphosphate + 8 Isopentenyl diphosphate <=> di-trans,poly-cis-Undecaprenyl diphosphate + 8 Diphosphate (R06447, EC 2.5.1.31). Catalysed by undecaprenyl diphosphate synthase: uppS (LBJ_0908).
trans,trans-Farnesyl diphosphate <=> all-trans-Octaprenyl diphosphate. trans,trans-Farnesyl diphosphate + 5 Isopentenyl diphosphate <=> all-trans-Octaprenyl diphosphate + 5 Diphosphate (R09248, EC 2.5.1.90). Catalysed by octaprenyl-diphosphate synthase: ispA-2 (LBJ_2613).
Acetaldehyde <=> Acetate. Acetaldehyde + NAD+ + H2O <=> Acetate + NADH + H+ (R00710, EC 1.2.1.3). Catalysed by aldehyde dehydrogenase (NAD+): LBJ_0465.
Acetate <=> Acetyl-CoA. ATP + Acetate + CoA <=> AMP + Diphosphate + Acetyl-CoA (R00235, EC 6.2.1.1). Catalysed by acetyl-CoA synthetase: acsA (LBJ_2938).
Propanoyl-CoA + Acetyl-CoA <=> 2-Methylacetoacetyl-CoA. Propanoyl-CoA + Acetyl-CoA <=> CoA + 2-Methylacetoacetyl-CoA (R00927, EC 2.3.1.16). Catalysed by acetyl-CoA acyltransferase: paaJ-3.
Malonyl-CoA <=> Dodecanoyl-[acyl-carrier protein]. Malonyl-CoA + Acetyl-CoA <=> Dodecanoyl-[acyl-carrier protein] (R11671). Catalysed by 3-oxoacyl-[acyl-carrier protein] reductase: LBJ_0451, LBJ_1300, LBJ_2113, LBJ_3009.
L-Aspartate <=> Oxaloacetate. L-Aspartate + 2-Oxoglutarate <=> Oxaloacetate + L-Glutamate (R00355, EC 2.6.1.1). Catalysed by aspartate aminotransferase: LBJ_1882.
Oxaloacetate <=> Phosphoenolpyruvate. ATP + Oxaloacetate <=> ADP + Phosphoenolpyruvate + CO2 (R00341, EC 4.1.1.49). Catalysed by phosphoenolpyruvate carboxykinase (ATP): pckA (LBJ_2789).
Pyruvate <=> Phosphoenolpyruvate. ATP + Pyruvate <=> ADP + Phosphoenolpyruvate (R00200, EC 2.7.1.40). Catalysed by pyruvate kinase: pykF (LBJ_2288), pykF (LBJ_4253).
Pyruvate <=> Acetyl-CoA. Pyruvate + CoA + NAD+ <=> Acetyl-CoA + CO2 + NADH + H+ (R00209, EC 1.2.1.104). Catalysed by pyruvate dehydrogenase E1 component subunit alpha: acoA (LBJ_1966); pyruvate dehydrogenase E1 component subunit beta: acoB (LBJ_1967); dihydrolipoyl dehydrogenase: lpdA-2, lpdA-1; pyruvate dehydrogenase E2 component (dihydrolipoyllysine-residue acetyltransferase): LBJ_1968.
4-Coumarate <=> 4-Hydroxystyrene. 4-Coumarate <=> 4-Hydroxystyrene + CO2 (R02952, EC 4.1.1.102). Catalysed by flavin prenyltransferase: ubiX.
L-Tyrosine <=> 3-(4-Hydroxyphenyl)pyruvate. L-Tyrosine + 2-Oxoglutarate <=> 3-(4-Hydroxyphenyl)pyruvate + L-Glutamate (R00734, EC 2.6.1.1, 2.6.1.9). Catalysed by aspartate aminotransferase: LBJ_1882; histidinol-phosphate aminotransferase: hisC.
Dimethylallyl diphosphate <=> tRNA containing 6-isopentenyladenosine. Dimethylallyl diphosphate + tRNA adenine <=> Diphosphate + tRNA containing 6-isopentenyladenosine (R01122, EC 2.5.1.75). Catalysed by tRNA dimethylallyltransferase: miaA (LBJ_1703).
Dimethylallyl diphosphate <=> 1-Hydroxy-2-methyl-2-butenyl 4-diphosphate. Dimethylallyl diphosphate + 2 Oxidized ferredoxin + H2O <=> 1-Hydroxy-2-methyl-2-butenyl 4-diphosphate + 2 Reduced ferredoxin + 2 H+ (R08210, EC 1.17.7.4). Catalysed by 4-hydroxy-3-methylbut-2-en-1-yl diphosphate reductase: lytB.
Chorismate <=> 3-[(1-Carboxyvinyl)oxy]benzoate. Chorismate <=> 3-[(1-Carboxyvinyl)oxy]benzoate + H2O (R10666, EC 4.2.1.151). Catalysed by chorismate dehydratase: LBJ_0485.
Dehypoxanthine futalosine <=> Cyclic dehypoxanthine futalosine. Dehypoxanthine futalosine + S-Adenosyl-L-methionine <=> Cyclic dehypoxanthine futalosine + 5'-Deoxyadenosine + L-Methionine (R08588, EC 1.21.98.1). Catalysed by cyclic dehypoxanthinyl futalosine synthase: thiH (LBJ_2011).
Cyclic dehypoxanthine futalosine <=> 1,4-Dihydroxy-6-naphthoate. Cyclic dehypoxanthine futalosine <=> 1,4-Dihydroxy-6-naphthoate + Glycerone (R08589, EC 4.1.99.29). Catalysed by 5,8-dihydroxy-2-naphthoate synthase: LBJ_4005.
L-Valine <=> 3-Methyl-2-oxobutanoic acid. L-Valine + Pyruvate <=> 3-Methyl-2-oxobutanoic acid + L-Alanine (R01215, EC 2.6.1.66). Catalysed by alanine-synthesizing transaminase: LBJ_2808.
2-Oxoglutarate <=> Succinyl-CoA. 2-Oxoglutarate + CoA + NAD+ <=> Succinyl-CoA + CO2 + NADH + H+ (R08549, EC 1.2.1.105). Catalysed by 2-oxoglutarate dehydrogenase E1 component: sucA (LBJ_2123); dihydrolipoyl dehydrogenase: lpdA-2, lpdA-1; 2-oxoglutarate dehydrogenase E2 component (dihydrolipoamide succinyltransferase): aceF (LBJ_2125).
L-Glutamate <=> 2-Oxoglutarate. 2 L-Glutamate + NADP+ <=> L-Glutamine + 2-Oxoglutarate + NADPH + H+ (R00114, EC 1.4.1.13). Catalysed by glutamate synthase (NADPH) large chain: gltB (LBJ_0741).
L-Glutamate <=> L-Glutamyl 5-phosphate. ATP + L-Glutamate <=> ADP + L-Glutamyl 5-phosphate (R00239, EC 2.7.2.11). Catalysed by glutamate 5-kinase: proB (LBJ_2491).
L-Glutamate <=> N-Acetyl-L-glutamate. Acetyl-CoA + L-Glutamate <=> CoA + N-Acetyl-L-glutamate (R00259, EC 2.3.1.1). Catalysed by glutamate N-acetyltransferase / amino-acid N-acetyltransferase: argJ (LBJ_0184); bifunctional N-acetylglutamate synthase/kinase: LBJ_1017.
N-Acetyl-L-glutamate <=> N-Acetyl-L-glutamate 5-phosphate. ATP + N-Acetyl-L-glutamate <=> ADP + N-Acetyl-L-glutamate 5-phosphate (R02649, EC 2.7.2.8). Catalysed by acetylglutamate kinase: argB (LBJ_4096); bifunctional N-acetylglutamate synthase/kinase: LBJ_1017.
Uroporphyrinogen I <=> Coproporphyrinogen I. Uroporphyrinogen I <=> Coproporphyrinogen I + 4 CO2 (R04972, EC 4.1.1.37). Catalysed by uroporphyrinogen decarboxylase: hemE.
Coproporphyrinogen III <=> Coproporphyrin III. Coproporphyrinogen III + 3 Oxygen <=> Coproporphyrin III + 3 Hydrogen peroxide (R04178, EC 1.3.3.15). Catalysed by protoporphyrinogen/coproporphyrinogen III oxidase: hemY.
Heme <=> Heme O. Heme + H2O + trans,trans-Farnesyl diphosphate <=> Heme O + Diphosphate (R07411, EC 2.5.1.141). Catalysed by heme o synthase: cyoE (LBJ_2799).
Heme O <=> Heme A. Heme O + H2O + 2 Acceptor <=> Heme A + 2 Reduced acceptor (R07412, EC 1.17.99.9). Catalysed by heme a synthase: ctaA (LBJ_2798).
Heme <=> Biliverdin. Heme + 6 Reduced ferredoxin + 3 Oxygen + 6 H+ <=> Biliverdin + Fe2+ + CO + 6 Oxidized ferredoxin + 3 H2O (R11579, EC 1.14.15.20). Catalysed by heme oxygenase (biliverdin-producing, ferredoxin): LBJ_4165.
3-Phospho-D-glycerate <=> 3-Phospho-D-glyceroyl phosphate. ATP + 3-Phospho-D-glycerate <=> ADP + 3-Phospho-D-glyceroyl phosphate (R01512, EC 2.7.2.3). Catalysed by phosphoglycerate kinase: pgk (LBJ_1219).
3-Phospho-D-glycerate <=> 3-Phosphonooxypyruvate. 3-Phospho-D-glycerate + NAD+ <=> 3-Phosphonooxypyruvate + NADH + H+ (R01513, EC 1.1.1.95). Catalysed by D-3-phosphoglycerate dehydrogenase / 2-oxoglutarate reductase: LBJ_1496.
L-Serine <=> O-Phospho-L-serine. O-Phospho-L-serine + H2O <=> L-Serine + Orthophosphate (R00582, EC 3.1.3.3). Catalysed by phosphoserine phosphatase: serB (LBJ_1868).
O-Phospho-L-serine <=> 3-Phosphonooxypyruvate. O-Phospho-L-serine + 2-Oxoglutarate <=> 3-Phosphonooxypyruvate + L-Glutamate (R04173, EC 2.6.1.52). Catalysed by phosphoserine aminotransferase: serC (LBJ_2753).
L-Homocysteine <=> L-Methionine. 5-Methyltetrahydrofolate + L-Homocysteine <=> Tetrahydrofolate + L-Methionine (R00946, EC 2.1.1.13). Catalysed by 5-methyltetrahydrofolate--homocysteine methyltransferase: metH (LBJ_4091).
2-(2'-Methylthio)ethylmalic acid <=> 3-(2'-Methylthio)ethylmalic acid (R08620, EC 4.2.1.170). Catalysed by 3-isopropylmalate/(R)-2-methylmalate dehydratase large subunit: leuC.
2-Oxo-5-methylthiopentanoic acid <=> Homomethionine. 2-Oxo-5-methylthiopentanoic acid + L-Amino acid <=> Homomethionine + 2-Oxo acid (R08622, EC 2.6.1.-). Catalysed by branched-chain amino acid aminotransferase: ilvE.
D-Glycerate <=> 2-Phospho-D-glycerate. D-Glycerate + ATP <=> 2-Phospho-D-glycerate + ADP (R08572, EC 2.7.1.165). Catalysed by glycerate 2-kinase: LBJ_1671.
2-Phospho-D-glycerate <=> Phosphoenolpyruvate. 2-Phospho-D-glycerate <=> Phosphoenolpyruvate + H2O (R00658, EC 4.2.1.11). Catalysed by enolase 1/2/3: eno (LBJ_1561).
2-Phospho-D-glycerate <=> 3-Phospho-D-glycerate (R01518, EC 5.4.2.12). Catalysed by 2,3-bisphosphoglycerate-independent phosphoglycerate mutase: gpmI (LBJ_2872).
Ammonia <=> L-Glutamine. L-Glutamine + H2O <=> L-Glutamate + Ammonia (R00256, EC 3.5.1.2, 6.3.5.5). Catalysed by carbamoyl-phosphate synthase large subunit: carB; carbamoyl-phosphate synthase small subunit: carA; phosphoribosylformylglycinamidine synthase subunit PurQ / glutaminase: LBJ_0700.
L-Proline <=> (S)-1-Pyrroline-5-carboxylate. L-Proline + NAD+ <=> (S)-1-Pyrroline-5-carboxylate + NADH + H+ (R01248, EC 1.5.1.2). Catalysed by pyrroline-5-carboxylate reductase: proC (LBJ_0981).
L-Proline <=> (S)-1-Pyrroline-5-carboxylate. L-Proline + NADP+ <=> (S)-1-Pyrroline-5-carboxylate + NADPH + H+ (R01251, EC 1.5.1.2). Catalysed by pyrroline-5-carboxylate reductase: proC.
ATP + Glycerol <=> ADP + sn-Glycerol 3-phosphate (R00847, EC 2.7.1.30). Catalysed by glycerol kinase: glpK-2 (LBJ_0524), glpK-1 (LBJ_1891).
Links D-Glyceraldehyde and D-Glycerate. D-Glyceraldehyde + NAD+ + H2O <=> D-Glycerate + NADH + H+ (R01752, EC 1.2.1.3). Catalysed by aldehyde dehydrogenase (NAD+): LBJ_0465.
CDP-diacylglycerol <=> Phosphatidylserine. CDP-diacylglycerol + L-Serine <=> CMP + Phosphatidylserine (R01800, EC 2.7.8.8). Catalysed by CDP-diacylglycerol---serine O-phosphatidyltransferase: pssA (LBJ_1981).
Phosphatidylserine <=> Phosphatidylethanolamine. Phosphatidylserine <=> Phosphatidylethanolamine + CO2 (R02055, EC 4.1.1.65). Catalysed by phosphatidylserine decarboxylase: LBJ_1632.
Phosphatidate <=> CDP-diacylglycerol. CTP + Phosphatidate <=> Diphosphate + CDP-diacylglycerol (R01799, EC 2.7.7.41). Catalysed by phosphatidate cytidylyltransferase: cdsA (LBJ_0909).
Phosphatidate <=> 1-Acyl-sn-glycerol 3-phosphate. Phosphatidate + CoA <=> 1-Acyl-sn-glycerol 3-phosphate + Acyl-CoA (R02241, EC 2.3.1.51). Catalysed by 1-acyl-sn-glycerol-3-phosphate acyltransferase: LBJ_2059.
ADP <=> ATP. ATP + NDP <=> ADP + Nucleoside triphosphate (R00331, EC 2.7.4.6). Catalysed by nucleoside-diphosphate kinase: ndk (LBJ_2883).
L-Glutamate 5-semialdehyde <=> L-Glutamyl 5-phosphate. L-Glutamate 5-semialdehyde + Orthophosphate + NADP+ <=> L-Glutamyl 5-phosphate + NADPH + H+ (R03313, EC 1.2.1.41). Catalysed by glutamate-5-semialdehyde dehydrogenase: proA (LBJ_2490).
N-Acetyl-L-glutamate 5-semialdehyde <=> N-Acetyl-L-glutamate 5-phosphate. N-Acetyl-L-glutamate 5-semialdehyde + Orthophosphate + NADP+ <=> N-Acetyl-L-glutamate 5-phosphate + NADPH + H+ (R03443, EC 1.2.1.38). Catalysed by N-acetyl-gamma-glutamyl-phosphate reductase: argC (LBJ_1343).
S-Adenosylmethioninamine + Putrescine <=> Spermidine. S-Adenosylmethioninamine + Putrescine <=> 5'-Methylthioadenosine + Spermidine (R01920, EC 2.5.1.16). Catalysed by spermidine synthase: speE (LBJ_2595), speE (LBJ_4228).
sn-Glycerol 3-phosphate <=> Glycerone phosphate. sn-Glycerol 3-phosphate + NAD+ <=> Glycerone phosphate + NADH + H+ (R00842, EC 1.1.1.94). Catalysed by glycerol-3-phosphate dehydrogenase (NAD(P)+): gpsA (LBJ_0395).
sn-Glycerol 3-phosphate <=> Glycerone phosphate. sn-Glycerol 3-phosphate + NADP+ <=> Glycerone phosphate + NADPH + H+ (R00844, EC 1.1.1.94). Catalysed by glycerol-3-phosphate dehydrogenase (NAD(P)+): gpsA.
sn-Glycerol 3-phosphate <=> Glycerone phosphate. sn-Glycerol 3-phosphate + FAD <=> Glycerone phosphate + FADH2 (R00848, EC 1.1.5.3). Catalysed by glycerol-3-phosphate dehydrogenase: glpA-1 (LBJ_1380).
sn-Glycerol 3-phosphate <=> 1-Acyl-sn-glycerol 3-phosphate. Acyl phosphate + sn-Glycerol 3-phosphate <=> 1-Acyl-sn-glycerol 3-phosphate + Orthophosphate (R12241, EC 2.3.1.275). Catalysed by acyl phosphate:glycerol-3-phosphate acyltransferase: LBJ_1035.
D-Ribulose 5-phosphate <=> D-Xylulose 5-phosphate (R01529, EC 5.1.3.1). Catalysed by ribulose-phosphate 3-epimerase: rpe (LBJ_1437).
2-Polyprenyl-6-methoxy-1,4-benzoquinone <=> 2-Polyprenyl-3-methyl-6-methoxy-1,4-benzoquinone. 2-Polyprenyl-6-methoxy-1,4-benzoquinone + S-Adenosyl-L-methionine <=> 2-Polyprenyl-3-methyl-6-methoxy-1,4-benzoquinone + S-Adenosyl-L-homocysteine (R08774). Catalysed by demethylmenaquinone methyltransferase / 2-methoxy-6-polyprenyl-1,4-benzoquinol methylase: ubiE.
D-Fructose 6-phosphate <=> D-Fructose 1,6-bisphosphate. ATP + D-Fructose 6-phosphate <=> ADP + D-Fructose 1,6-bisphosphate (R00756, EC 2.7.1.11). Catalysed by 6-phosphofructokinase 1: pfkA (LBJ_4094).
D-Fructose 1,6-bisphosphate <=> Glycerone phosphate + D-Glyceraldehyde 3-phosphate (R01068, EC 4.1.2.13). Catalysed by fructose-bisphosphate aldolase, class I: LBJ_1098.
D-Glyceraldehyde 3-phosphate <=> Glycerone phosphate (R01015, EC 5.3.1.1). Catalysed by triosephosphate isomerase (TIM): tpiA (LBJ_1218).
D-Glyceraldehyde 3-phosphate <=> 3-Phospho-D-glyceroyl phosphate. D-Glyceraldehyde 3-phosphate + Orthophosphate + NAD+ <=> 3-Phospho-D-glyceroyl phosphate + NADH + H+ (R01061, EC 1.2.1.12). Catalysed by glyceraldehyde 3-phosphate dehydrogenase (phosphorylating): gapA (LBJ_1220).
D-Glyceraldehyde 3-phosphate + D-Fructose 6-phosphate <=> D-Erythrose 4-phosphate + D-Xylulose 5-phosphate. D-Fructose 6-phosphate + D-Glyceraldehyde 3-phosphate <=> D-Erythrose 4-phosphate + D-Xylulose 5-phosphate (R01067, EC 2.2.1.1). Catalysed by transketolase: tktC (LBJ_1644), tktN (LBJ_2615).
D-Glyceraldehyde 3-phosphate + Sedoheptulose 7-phosphate <=> D-Xylulose 5-phosphate + D-Ribose 5-phosphate. Sedoheptulose 7-phosphate + D-Glyceraldehyde 3-phosphate <=> D-Ribose 5-phosphate + D-Xylulose 5-phosphate (R01641, EC 2.2.1.1). Catalysed by transketolase: tktC, tktN.
D-Ribose 5-phosphate <=> 5-Phospho-alpha-D-ribose 1-diphosphate. ATP + D-Ribose 5-phosphate <=> AMP + 5-Phospho-alpha-D-ribose 1-diphosphate (R01049, EC 2.7.6.1). Catalysed by ribose-phosphate pyrophosphokinase: prsA (LBJ_2587).
D-Ribose 5-phosphate <=> D-Ribulose 5-phosphate (R01056, EC 5.3.1.6). Catalysed by ribose 5-phosphate isomerase B: rpiB (LBJ_2755).
D-Glyceraldehyde 3-phosphate + Sedoheptulose 7-phosphate <=> D-Erythrose 4-phosphate + D-Fructose 6-phosphate. Sedoheptulose 7-phosphate + D-Glyceraldehyde 3-phosphate <=> D-Erythrose 4-phosphate + D-Fructose 6-phosphate (R08575, EC 2.2.1.2). Catalysed by transaldolase: mipB (LBJ_1326).
D-Fructose 6-phosphate <=> D-Fructose 1,6-bisphosphate. D-Fructose 1,6-bisphosphate + H2O <=> D-Fructose 6-phosphate + Orthophosphate (R00762, EC 3.1.3.11). Catalysed by fructose-1,6-bisphosphatase I: fbp (LBJ_1370).
D-Mannose 1-phosphate <=> NDP-D-mannose (R11429). Catalysed by NDP-mannose synthase: LBJ_1161.
2-Oxoadipate <=> Glutaryl-CoA. 2-Oxoadipate + CoA + NAD+ <=> Glutaryl-CoA + CO2 + NADH + H+ (R01933, EC 1.2.1.-). Catalysed by dihydrolipoyl dehydrogenase: lpdA-2, lpdA-1; 2-oxoglutarate dehydrogenase E2 component (dihydrolipoamide succinyltransferase): aceF.
Deacetylcephalosporin C <=> Cephalosporin C. Cephalosporin C + H2O <=> Deacetylcephalosporin C + Acetate (R03062, EC 3.1.1.41). Catalysed by cephalosporin-C deacetylase: LBJ_1652.
Indole <=> L-Tryptophan. L-Serine + Indole <=> L-Tryptophan + H2O (R00674, EC 4.2.1.20). Catalysed by tryptophan synthase alpha chain: trpA; tryptophan synthase beta chain: trpB.
S-Adenosyl-L-methionine <=> S-Adenosylmethioninamine. S-Adenosyl-L-methionine + H+ <=> S-Adenosylmethioninamine + CO2 (R00178, EC 4.1.1.50). Catalysed by S-adenosylmethionine decarboxylase: speD (LBJ_4230).
Prephenate <=> 3-(4-Hydroxyphenyl)pyruvate. Prephenate + NAD+ <=> 3-(4-Hydroxyphenyl)pyruvate + CO2 + NADH + H+ (R01728, EC 1.3.1.12). Catalysed by prephenate dehydrogenase: tyrA (LBJ_0933).
Isocitrate <=> Oxalosuccinate. Isocitrate + NADP+ <=> Oxalosuccinate + NADPH + H+ (R01899, EC 1.1.1.42). Catalysed by isocitrate dehydrogenase: icdA (LBJ_0210), leuB-2 (LBJ_2800).
Oxalosuccinate <=> 2-Oxoglutarate. Oxalosuccinate <=> 2-Oxoglutarate + CO2 (R00268, EC 1.1.1.42). Catalysed by isocitrate dehydrogenase: icdA, leuB-2.
(S)-Malate <=> Fumarate. (S)-Malate <=> Fumarate + H2O (R01082, EC 4.2.1.2). Catalysed by fumarate hydratase, class II: fumC (LBJ_0153).
D-Glucose 1-phosphate <=> alpha-D-Glucose 6-phosphate (R00959, EC 5.4.2.2). Catalysed by phosphoglucomutase: manB-2 (LBJ_1861).
alpha-D-Glucose 6-phosphate <=> beta-D-Glucose 6-phosphate (R02739, EC 5.3.1.9). Catalysed by glucose-6-phosphate isomerase: pgi (LBJ_0600).
D-Glucono-1,5-lactone 6-phosphate <=> 6-Phospho-D-gluconate. D-Glucono-1,5-lactone 6-phosphate + H2O <=> 6-Phospho-D-gluconate (R02035, EC 3.1.1.31). Catalysed by 6-phosphogluconolactonase: nagB (LBJ_1140).
alpha-D-Glucose 6-phosphate <=> beta-D-Fructose 6-phosphate (R02740, EC 5.3.1.9). Catalysed by glucose-6-phosphate isomerase: pgi.
alpha-D-Glucose 6-phosphate <=> D-Fructose 6-phosphate (R13199, EC 5.3.1.9). Catalysed by glucose-6-phosphate isomerase: pgi.
D-Glucose 1-phosphate <=> D-Glucose 6-phosphate (R08639, EC 5.4.2.2). Catalysed by phosphoglucomutase: manB-2.
D-Glucose 6-phosphate <=> D-Glucose. ATP + D-Glucose <=> ADP + D-Glucose 6-phosphate (R00299, EC 2.7.1.2). Catalysed by glucokinase: LBJ_2173.
D-Glucose 6-phosphate <=> D-Fructose 6-phosphate (R00771, EC 5.3.1.9). Catalysed by glucose-6-phosphate isomerase: pgi.
1D-myo-Inositol 3-phosphate <=> myo-Inositol. 1D-myo-Inositol 3-phosphate + H2O <=> myo-Inositol + Orthophosphate (R01187, EC 3.1.3.25). Catalysed by myo-inositol-1(or 4)-monophosphatase: suhB (LBJ_0165), LBJ_1146, LBJ_1308, LBJ_2986.
L-Homoserine <=> O-Succinyl-L-homoserine. Succinyl-CoA + L-Homoserine <=> CoA + O-Succinyl-L-homoserine (R01777, EC 2.3.1.46). Catalysed by homoserine O-acetyltransferase/O-succinyltransferase: metX (LBJ_1944).
O-Succinyl-L-homoserine <=> Succinate + L-Cystathionine. O-Succinyl-L-homoserine + L-Cysteine <=> L-Cystathionine + Succinate (R03260, EC 2.5.1.48). Catalysed by cystathionine gamma-synthase: LBJ_0092.
Succinate <=> Succinyl-CoA. ATP + Succinate + CoA <=> ADP + Orthophosphate + Succinyl-CoA (R00405, EC 6.2.1.5). Catalysed by succinyl-CoA synthetase alpha subunit: sucD (LBJ_2274); succinyl-CoA synthetase beta subunit: sucC (LBJ_2273).
Succinate <=> Fumarate. Quinone + Succinate <=> Hydroquinone + Fumarate (R02164, EC 1.3.5.1). Catalysed by succinate dehydrogenase flavoprotein subunit: sdhA (LBJ_1504); succinate dehydrogenase iron-sulfur subunit: sdhB (LBJ_1505); succinate dehydrogenase cytochrome b subunit: LBJ_1503.
(2'S)-Deoxymyxol 2'-alpha-L-fucoside <=> (3R,2'S)-Myxol 2'-alpha-L-fucoside (R07556, EC 1.14.13.-). Catalysed by beta-carotene hydroxylase: LBJ_2745.
Links Echinenone and 3'-Hydroxyechinenone. Echinenone + 2 Reduced ferredoxin + H+ + Oxygen <=> 3'-Hydroxyechinenone + 2 Oxidized ferredoxin + H2O (R07561, EC 1.14.13.-). Catalysed by beta-carotene hydroxylase: LBJ_2745.
Penicillin <=> 6-Aminopenicillanate. Penicillin + H2O <=> Carboxylate + 6-Aminopenicillanate (R02170, EC 3.5.1.11). Catalysed by penicillin G amidase: LBJ_2713.
Fe-coproporphyrin III <=> Coproporphyrin III. Fe-coproporphyrin III + 2 H+ <=> Coproporphyrin III + Fe2+ (R11329, EC 4.99.1.9). Catalysed by protoporphyrin/coproporphyrin ferrochelatase: hemH.
Aminofructose 6-phosphate <=> Iminoerythrose 4-phosphate. Aminofructose 6-phosphate + D-Ribose 5-phosphate <=> Iminoerythrose 4-phosphate + Sedoheptulose 7-phosphate (R06590, EC 2.2.1.1). Catalysed by transketolase: tktC, tktN.
AMP <=> ADP. ATP + AMP <=> 2 ADP (R00127, EC 2.7.4.3). Catalysed by adenylate kinase: adk (LBJ_2638).
IMP <=> 1-(5'-Phosphoribosyl)-5-formamido-4-imidazolecarboxamide. IMP + H2O <=> 1-(5'-Phosphoribosyl)-5-formamido-4-imidazolecarboxamide (R01127, EC 3.5.4.10). Catalysed by phosphoribosylaminoimidazolecarboxamide formyltransferase / IMP cyclohydrolase: purH (LBJ_1329).
IMP <=> Xanthosine 5'-phosphate. IMP + NAD+ + H2O <=> Xanthosine 5'-phosphate + NADH + H+ (R01130, EC 1.1.1.205). Catalysed by IMP dehydrogenase: imdH (LBJ_1530).
Xanthosine 5'-phosphate <=> Xanthine. Xanthosine 5'-phosphate + Diphosphate <=> Xanthine + 5-Phospho-alpha-D-ribose 1-diphosphate (R02142, EC 2.4.2.8). Catalysed by hypoxanthine phosphoribosyltransferase: hpt (LBJ_2933).
Xanthosine 5'-phosphate <=> Xanthosine. Xanthosine 5'-phosphate + H2O <=> Xanthosine + Orthophosphate (R02719, EC 3.1.3.5). Catalysed by 5'/3'-nucleotidase: surE (LBJ_2481).
Xanthosine <=> Xanthine. Xanthosine + Orthophosphate <=> Xanthine + alpha-D-Ribose 1-phosphate (R02297, EC 2.4.2.1). Catalysed by purine/pyrimidine-nucleoside phosphorylase: LBJ_2734.
Sulfate <=> Adenylyl sulfate. ATP + Sulfate <=> Diphosphate + Adenylyl sulfate (R00529, EC 2.7.7.4). Catalysed by sulfate adenylyltransferase subunit 1: cysN (LBJ_2840); sulfate adenylyltransferase subunit 2: cysH-2 (LBJ_2841).
Ethanol <=> Acetaldehyde. Ethanol + NAD+ <=> Acetaldehyde + NADH + H+ (R00754, EC 1.1.1.1). Catalysed by alcohol dehydrogenase, propanol-preferring: LBJ_2359.
5-Phosphoribosylamine <=> 5-Phospho-alpha-D-ribose 1-diphosphate. 5-Phosphoribosylamine + Diphosphate + L-Glutamate <=> L-Glutamine + 5-Phospho-alpha-D-ribose 1-diphosphate + H2O (R01072, EC 2.4.2.14). Catalysed by amidophosphoribosyltransferase: purF (LBJ_0194).
L-Leucine <=> 4-Methyl-2-oxopentanoate. L-Leucine + 2-Oxoglutarate <=> 4-Methyl-2-oxopentanoate + L-Glutamate (R01090, EC 2.6.1.42). Catalysed by branched-chain amino acid aminotransferase: ilvE.
Butanoyl-CoA <=> Crotonoyl-CoA. Butanoyl-CoA + FAD <=> FADH2 + Crotonoyl-CoA (R01175, EC 1.3.8.7). Catalysed by acyl-CoA dehydrogenase: LBJ_0568, caiA-2 (LBJ_1583), caiA-4 (LBJ_2467), LBJ_2860.
beta-D-Glucose <=> beta-D-Glucose 6-phosphate. ATP + beta-D-Glucose <=> ADP + beta-D-Glucose 6-phosphate (R01600, EC 2.7.1.2). Catalysed by glucokinase: LBJ_2173.
Apo-[acyl-carrier protein] <=> Acyl-carrier protein. CoA + Apo-[acyl-carrier protein] <=> Adenosine 3',5'-bisphosphate + Acyl-carrier protein (R01625, EC 2.7.8.7). Catalysed by holo-[acyl-carrier protein] synthase: acpS (LBJ_0900).
alpha-D-Glucose <=> alpha-D-Glucose 6-phosphate. ATP + alpha-D-Glucose <=> ADP + alpha-D-Glucose 6-phosphate (R01786, EC 2.7.1.2). Catalysed by glucokinase: LBJ_2173.
N-Acetylornithine <=> N-Acetyl-L-glutamate 5-semialdehyde. N-Acetylornithine + 2-Oxoglutarate <=> N-Acetyl-L-glutamate 5-semialdehyde + L-Glutamate (R02283, EC 2.6.1.11). Catalysed by acetylornithine/N-succinyldiaminopimelate aminotransferase: argD (LBJ_1862).
(S)-3-Hydroxybutanoyl-CoA <=> Crotonoyl-CoA. (S)-3-Hydroxybutanoyl-CoA <=> Crotonoyl-CoA + H2O (R03026, EC 4.2.1.150). Catalysed by short-chain-enoyl-CoA hydratase: LBJ_0888, caiD-2 (LBJ_1388).
(S)-2-Methylbutanoyl-CoA <=> 2-Methylbut-2-enoyl-CoA. (S)-2-Methylbutanoyl-CoA + Acceptor <=> 2-Methylbut-2-enoyl-CoA + Reduced acceptor (R03172, EC 1.3.8.7). Catalysed by acyl-CoA dehydrogenase: LBJ_0568, caiA-2, caiA-4, LBJ_2860.
5-Phosphoribosylamine <=> 5'-Phosphoribosylglycinamide. ATP + 5-Phosphoribosylamine + Glycine <=> ADP + Orthophosphate + 5'-Phosphoribosylglycinamide (R04144, EC 6.3.4.13). Catalysed by phosphoribosylamine---glycine ligase: purD (LBJ_0530).
5'-Phosphoribosylglycinamide <=> 5'-Phosphoribosyl-N-formylglycinamide. 10-Formyltetrahydrofolate + 5'-Phosphoribosylglycinamide <=> Tetrahydrofolate + 5'-Phosphoribosyl-N-formylglycinamide (R04325, EC 2.1.2.2). Catalysed by phosphoribosylglycinamide formyltransferase 1: purN (LBJ_1330).
5'-Phosphoribosyl-N-formylglycinamide <=> 2-(Formamido)-N1-(5'-phosphoribosyl)acetamidine. ATP + 5'-Phosphoribosyl-N-formylglycinamide + L-Glutamine + H2O <=> ADP + Orthophosphate + 2-(Formamido)-N1-(5'-phosphoribosyl)acetamidine + L-Glutamate (R04463, EC 6.3.5.3). Catalysed by phosphoribosylformylglycinamidine synthase subunit PurS: purS (LBJ_0699); phosphoribosylformylglycinamidine synthase subunit PurQ / glutaminase: LBJ_0700; phosphoribosylformylglycinamidine synthase subunit PurL: purL (LBJ_2272).
2-(Formamido)-N1-(5'-phosphoribosyl)acetamidine <=> Aminoimidazole ribotide. ATP + 2-(Formamido)-N1-(5'-phosphoribosyl)acetamidine <=> ADP + Orthophosphate + Aminoimidazole ribotide (R04208, EC 6.3.3.1). Catalysed by phosphoribosylformylglycinamidine cyclo-ligase: purM (LBJ_2290).
Aminoimidazole ribotide <=> 5-Carboxyamino-1-(5-phospho-D-ribosyl)imidazole. ATP + Aminoimidazole ribotide + HCO3- <=> ADP + Orthophosphate + 5-Carboxyamino-1-(5-phospho-D-ribosyl)imidazole (R07404, EC 6.3.4.18). Catalysed by 5-(carboxyamino)imidazole ribonucleotide synthase: purK (LBJ_0961).
5-Carboxyamino-1-(5-phospho-D-ribosyl)imidazole <=> 1-(5-Phospho-D-ribosyl)-5-amino-4-imidazolecarboxylate (R07405, EC 5.4.99.18). Catalysed by 5-(carboxyamino)imidazole ribonucleotide mutase: purE (LBJ_0962).
1-(5-Phospho-D-ribosyl)-5-amino-4-imidazolecarboxylate <=> 1-(5'-Phosphoribosyl)-5-amino-4-(N-succinocarboxamide)-imidazole. ATP + 1-(5-Phospho-D-ribosyl)-5-amino-4-imidazolecarboxylate + L-Aspartate <=> ADP + Orthophosphate + 1-(5'-Phosphoribosyl)-5-amino-4-(N-succinocarboxamide)-imidazole (R04591, EC 6.3.2.6). Catalysed by phosphoribosylaminoimidazole-succinocarboxamide synthase: purC (LBJ_0698).
1-(5'-Phosphoribosyl)-5-amino-4-(N-succinocarboxamide)-imidazole <=> 1-(5'-Phosphoribosyl)-5-amino-4-imidazolecarboxamide. 1-(5'-Phosphoribosyl)-5-amino-4-(N-succinocarboxamide)-imidazole <=> Fumarate + 1-(5'-Phosphoribosyl)-5-amino-4-imidazolecarboxamide (R04559, EC 4.3.2.2). Catalysed by adenylosuccinate lyase: purB (LBJ_0845).
1-(5'-Phosphoribosyl)-5-amino-4-imidazolecarboxamide <=> 1-(5'-Phosphoribosyl)-5-formamido-4-imidazolecarboxamide. 10-Formyltetrahydrofolate + 1-(5'-Phosphoribosyl)-5-amino-4-imidazolecarboxamide <=> Tetrahydrofolate + 1-(5'-Phosphoribosyl)-5-formamido-4-imidazolecarboxamide (R04560, EC 2.1.2.3). Catalysed by phosphoribosylaminoimidazolecarboxamide formyltransferase / IMP cyclohydrolase: purH.
5'-Phosphoribosylglycinamide <=> 5'-Phosphoribosyl-N-formylglycinamide. Formate + ATP + 5'-Phosphoribosylglycinamide <=> ADP + Orthophosphate + 5'-Phosphoribosyl-N-formylglycinamide (R06974, EC 6.3.1.21). Catalysed by phosphoribosylglycinamide formyltransferase 2: purT (LBJ_2952).
2-Octaprenyl-6-methoxy-1,4-benzoquinone <=> 2-Octaprenyl-3-methyl-6-methoxy-1,4-benzoquinone. 2-Octaprenyl-6-methoxy-1,4-benzoquinone + S-Adenosyl-L-methionine <=> 2-Octaprenyl-3-methyl-6-methoxy-1,4-benzoquinone + S-Adenosyl-L-homocysteine (R04990). Catalysed by demethylmenaquinone methyltransferase / 2-methoxy-6-polyprenyl-1,4-benzoquinol methylase: ubiE.
Lathosterol <=> 7-Dehydrocholesterol. Lathosterol + 2 Ferrocytochrome b5 + Oxygen + 2 H+ <=> 7-Dehydrocholesterol + 2 Ferricytochrome b5 + 2 H2O (R07215, EC 1.14.19.20). Catalysed by Delta7-sterol 5-desaturase: LBJ_0847.
UDP-glucose <=> D-Glucose 1-phosphate. UTP + D-Glucose 1-phosphate <=> Diphosphate + UDP-glucose (R00289, EC 2.7.7.9). Catalysed by UTP--glucose-1-phosphate uridylyltransferase: LBJ_4113.
Sucrose <=> D-Fructose. Sucrose + H2O <=> D-Fructose + D-Glucose (R00801, EC 3.2.1.20). Catalysed by alpha-glucosidase: LBJ_0964.
Episterol + 2 Ferrocytochrome b5 + Oxygen + 2 H+ <=> 5,7,24(28)-Ergostatrienol + 2 Ferricytochrome b5 + 2 H2O (R07505). Catalysed by Delta7-sterol 5-desaturase: LBJ_0847.
Enzyme N6-(dihydrolipoyl)lysine + NAD+ <=> Enzyme N6-(lipoyl)lysine + NADH + H+ (R07618, EC 1.8.1.4). Catalysed by dihydrolipoyl dehydrogenase: lpdA-2, lpdA-1.

The pathway described above: Biosynthesis of secondary metabolites - Leptospira borgpetersenii JB197
KEGG pathway lbj01110

Modules complete in this genome:
Lysine biosynthesis, DAP aminotransferase pathway, aspartate => lysine (M00527)
Valine/isoleucine biosynthesis, pyruvate => valine / 2-oxobutanoate => isoleucine (M00019)
Cysteine biosynthesis, serine => cysteine (M00021)
Tryptophan biosynthesis, chorismate => tryptophan (M00023)
Threonine biosynthesis, aspartate => homoserine => threonine (M00018)
Leucine biosynthesis, 2-oxoisovalerate => 2-oxoisocaproate (M00432)
dTDP-L-Rha biosynthesis, Glc-1P => dTDP-L-Rha (M00793)
